target_model_Cluster34_linaridin_t1pks (kaist-sbml/gem): Chlorocyclohexane and chlorobenzene degradation
Organism: an organism or community that the file does not name
4 reactions and 1 gene.

1. 1,3,4,6-tetrachloro-1,4-cyclohexadiene chlorohydrolase (R05369)
   1,3,4,6-Tetrachloro-1,4-cyclohexadiene + H2O ⇌ H+ + Chloride + 2,4,5-Trichloro-2,5-cyclohexadiene-1-ol  (cytoplasm)
   Genes: SAP1_RS24755

2. rxn03671 (R05370)
   H2O + 2,4,5-Trichloro-2,5-cyclohexadiene-1-ol ⇌ Chloride + 2,5-Dichloro-2,5-cyclohexadiene-1,4-diol + H+  (cytoplasm)
   Genes: SAP1_RS24755

3. beta-hexachlorocyclohexane halidohydrolase (R07669)
   H2O + beta-1,2,3,4,5,6-Hexachlorocyclohexane ⇌ Chloride + beta-2,3,4,5,6-Pentachlorocyclohexanol + H+  (cytoplasm)
   Genes: SAP1_RS24755

4. beta-2,3,4,5,6-Pentachlorocyclohexanol halidohydrolase (R07670)
   beta-2,3,4,5,6-Pentachlorocyclohexanol + H2O ⇌ H+ + Chloride + beta-2,3,5,6-Tetrachloro-1,4-cyclohexanediol  (cytoplasm)
   Genes: SAP1_RS24755